Propanoate metabolism in Lactiplantibacillus plantarum
Subsystem of Lactobacillus plantarum strain Nizo2256 (Tjmoutinho/Lactobacillus), a genome-scale metabolic model of Lactiplantibacillus plantarum. It holds 8 reactions and 14 genes.
The model file names no subsystems; reactions are grouped by the subsystem or pathway that their identifiers have in BiGG, VMH, KEGG or MetaCyc, so a group may be only a fragment of its pathway.

1. (S)-2-Methyl-3-oxopropanoyl-CoA:pyruvate carboxyltransferase, EC 2.1.3.1
   Pyruvate + D-methylmalonyl-CoA <=> Oxaloacetate + Propionyl-CoA  (cytosol)
   Genes: 1590_._227_._peg_._1032

2. Malonyl-CoA:pyruvate carboxytransferase, EC 2.1.3.1
   Pyruvate + Malonyl-CoA <=> Acetyl-CoA + Oxaloacetate  (cytosol)
   Genes: 1590_._227_._peg_._1032

3. propanoyl-CoA:formate C-propanoyltransferase, EC 2.3.1.-, 2.3.1.54
   CoA + 2-Oxobutyrate <=> Formate + Propionyl-CoA  (cytosol)
   Genes: 1590_._227_._peg_._2478 or 1590_._227_._peg_._505

4. propanoyl-CoA:phosphate propanoyltransferase, EC 2.3.1.-, 2.3.1.222, 2.3.1.8
   Phosphate + Propionyl-CoA <=> CoA + Propionyl phosphate  (cytosol)
   Genes: 1590_._227_._peg_._173

5. ATP:propanoate phosphotransferase, EC 2.7.2.1, 2.7.2.15
   ATP + Propionate <=> ADP + Propionyl phosphate  (cytosol)
   Genes: 1590_._227_._peg_._1188 or 1590_._227_._peg_._1426 or 1590_._227_._peg_._2677

6. 3-oxopropanoate:NADP+ oxidoreductase (CoA-malonylating), EC 1.2.1.-, 1.2.1.18, 1.2.1.75
   NADP + CoA + 3-Oxopropanoate <=> NADPH + H+ + Malonyl-CoA  (cytosol)
   Genes: 1590_._227_._peg_._662

7. Propane-1,3-diol:NAD+ 1-oxidoreductase, EC 1.1.1.1, 1.1.1.202
   NADH + H+ + Propanal <=> NAD + Optal  (cytosol)
   Genes: 1590_._227_._peg_._1389

8. 2-Hydroxybutyrate:NAD+ oxidoreductase, EC 1.1.1.27
   NAD + 2-Hydroxybutyrate <=> NADH + H+ + 2-Oxobutyrate  (cytosol)
   Genes: 1590_._227_._peg_._1143 or 1590_._227_._peg_._1921 or 1590_._227_._peg_._2073 or 1590_._227_._peg_._2454 or 1590_._227_._peg_._339